Transport reactions in Homo sapiens (part 4 of 21)
Subsystem of blankName (saracardoso/Metabolic_Models), a genome-scale metabolic model of Homo sapiens. It holds 4034 reactions and 586 genes.

reaction | equation | compartment | EC | gene rule | PMID
MAR06264 | prostaglandin C2 [cytosol] -> prostaglandin C2 [extracellular] | several | - | SLC22A10 | 12883891, 12856180, 11023036, 1554704, 18021224, 4553030, 793184, 8725559, 8781017, 12739169 Closed in the default model.
MAR06179 | HCO3- [cytosol] + prostaglandin C2 [extracellular] + S-glutathionyl-2-4-dinitrobenzene [cytosol] -> HCO3- [extracellular] + prostaglandin C2 [cytosol] + S-glutathionyl-2-4-dinitrobenzene [extracellular] | several | - | SLCO1B1 | 14579113, 11076396 Closed in the default model.
MAR06180 | HCO3- [cytosol] + prostaglandin C2 [extracellular] + S-glutathionyl-ethacrynic acid [cytosol] -> HCO3- [extracellular] + prostaglandin C2 [cytosol] + S-glutathionyl-ethacrynic acid [extracellular] | several | - | SLCO1B1 | 14579113, 11076396 Closed in the default model.
MAR06229 | GSH [cytosol] + HCO3- [cytosol] + prostaglandin C2 [extracellular] -> GSH [extracellular] + HCO3- [extracellular] + prostaglandin C2 [cytosol] | several | - | SLCO2A1 | 11076394, 11076396, 14579113 Closed in the default model.
MAR06181 | glutathionyl-leukotriene C4 [cytosol] + HCO3- [cytosol] + prostaglandin D1 [extracellular] -> glutathionyl-leukotriene C4 [extracellular] + HCO3- [extracellular] + prostaglandin D1 [cytosol] | several | - | SLCO1B1 | 14579113, 11076396 Closed in the default model.
MAR06265 | prostaglandin D1 [cytosol] -> prostaglandin D1 [extracellular] | several | - | SLC22A10 | 12883891, 12856180, 11023036, 1554704, 18021224, 4553030, 793184, 8725559, 8781017, 12739169 Closed in the default model.
MAR06182 | HCO3- [cytosol] + prostaglandin D1 [extracellular] + S-glutathionyl-2-4-dinitrobenzene [cytosol] -> HCO3- [extracellular] + prostaglandin D1 [cytosol] + S-glutathionyl-2-4-dinitrobenzene [extracellular] | several | - | SLCO1B1 | 14579113, 11076396 Closed in the default model.
MAR06183 | HCO3- [cytosol] + prostaglandin D1 [extracellular] + S-glutathionyl-ethacrynic acid [cytosol] -> HCO3- [extracellular] + prostaglandin D1 [cytosol] + S-glutathionyl-ethacrynic acid [extracellular] | several | - | SLCO1B1 | 14579113, 11076396 Closed in the default model.
MAR06230 | GSH [cytosol] + HCO3- [cytosol] + prostaglandin D1 [extracellular] -> GSH [extracellular] + HCO3- [extracellular] + prostaglandin D1 [cytosol] | several | - | SLCO2A1 | 11076394, 11076396, 14579113 Closed in the default model.
MAR06184 | glutathionyl-leukotriene C4 [cytosol] + HCO3- [cytosol] + prostaglandin D2 [extracellular] -> glutathionyl-leukotriene C4 [extracellular] + HCO3- [extracellular] + prostaglandin D2 [cytosol] | several | - | SLCO1B1 | 14579113, 11076396 Closed in the default model.
MAR01331 | prostaglandin D2 [cytosol] -> prostaglandin D2 [endoplasmic reticulum] | several | - | - | - Closed in the default model.
MAR06187 | glutathionyl-leukotriene C4 [cytosol] + HCO3- [cytosol] + prostaglandin D3 [extracellular] -> glutathionyl-leukotriene C4 [extracellular] + HCO3- [extracellular] + prostaglandin D3 [cytosol] | several | - | SLCO1B1 | 14579113, 11076396 Closed in the default model.
MAR06267 | prostaglandin D3 [cytosol] -> prostaglandin D3 [extracellular] | several | - | SLC22A10 | 12883891, 12856180, 11023036, 1554704, 18021224, 4553030, 793184, 8725559, 8781017, 12739169 Closed in the default model.
MAR06188 | HCO3- [cytosol] + prostaglandin D3 [extracellular] + S-glutathionyl-2-4-dinitrobenzene [cytosol] -> HCO3- [extracellular] + prostaglandin D3 [cytosol] + S-glutathionyl-2-4-dinitrobenzene [extracellular] | several | - | SLCO1B1 | 14579113, 11076396 Closed in the default model.
MAR06189 | HCO3- [cytosol] + prostaglandin D3 [extracellular] + S-glutathionyl-ethacrynic acid [cytosol] -> HCO3- [extracellular] + prostaglandin D3 [cytosol] + S-glutathionyl-ethacrynic acid [extracellular] | several | - | SLCO1B1 | 14579113, 11076396 Closed in the default model.
MAR06232 | GSH [cytosol] + HCO3- [cytosol] + prostaglandin D3 [extracellular] -> GSH [extracellular] + HCO3- [extracellular] + prostaglandin D3 [cytosol] | several | - | SLCO2A1 | 11076394, 11076396, 14579113 Closed in the default model.
MAR06190 | glutathionyl-leukotriene C4 [cytosol] + HCO3- [cytosol] + prostaglandin E1 [extracellular] -> glutathionyl-leukotriene C4 [extracellular] + HCO3- [extracellular] + prostaglandin E1 [cytosol] | several | - | SLCO1B1 | 14579113, 11076396 Closed in the default model.
MAR08934 | ATP [cytosol] + H2O [cytosol] + prostaglandin E1 [cytosol] -> ADP [cytosol] + H+ [cytosol] + Pi [cytosol] + prostaglandin E1 [extracellular] | several | - | ABCC4 | -
MAR06191 | HCO3- [cytosol] + prostaglandin E1 [extracellular] + S-glutathionyl-2-4-dinitrobenzene [cytosol] -> HCO3- [extracellular] + prostaglandin E1 [cytosol] + S-glutathionyl-2-4-dinitrobenzene [extracellular] | several | - | SLCO1B1 | 14579113, 11076396 Closed in the default model.
MAR06192 | HCO3- [cytosol] + prostaglandin E1 [extracellular] + S-glutathionyl-ethacrynic acid [cytosol] -> HCO3- [extracellular] + prostaglandin E1 [cytosol] + S-glutathionyl-ethacrynic acid [extracellular] | several | - | SLCO1B1 | 14579113, 11076396 Closed in the default model.
MAR06233 | GSH [cytosol] + HCO3- [cytosol] + prostaglandin E1 [extracellular] -> GSH [extracellular] + HCO3- [extracellular] + prostaglandin E1 [cytosol] | several | - | SLCO2A1 | 11076394, 11076396, 14579113 Closed in the default model.
MAR06268 | prostaglandin E1 [extracellular] -> prostaglandin E1 [cytosol] | several | - | SLCO2A1 or SLCO3A1 | 12883891, 12856180, 11023036, 1554704, 18021224, 4553030, 793184, 8725559, 8781017, 12739169 Closed in the default model.
MAR08933 | HCO3- [cytosol] + prostaglandin E1 [extracellular] -> HCO3- [extracellular] + prostaglandin E1 [cytosol] | several | - | SLCO2A1 | - Closed in the default model.
MAR06199 | glutathionyl-leukotriene C4 [cytosol] + HCO3- [cytosol] + prostaglandin F2alpha [extracellular] -> glutathionyl-leukotriene C4 [extracellular] + HCO3- [extracellular] + prostaglandin F2alpha [cytosol] | several | - | SLCO1B1 | 14579113, 11076396 Closed in the default model.
MAR06202 | glutathionyl-leukotriene C4 [cytosol] + HCO3- [cytosol] + prostaglandin F2beta [extracellular] -> glutathionyl-leukotriene C4 [extracellular] + HCO3- [extracellular] + prostaglandin F2beta [cytosol] | several | - | SLCO1B1 | 14579113, 11076396 Closed in the default model.
MAR06271 | prostaglandin F2beta [cytosol] -> prostaglandin F2beta [extracellular] | several | - | SLC22A10 | 12883891, 12856180, 11023036, 1554704, 18021224, 4553030, 793184, 8725559, 8781017, 12739169 Closed in the default model.
MAR06203 | HCO3- [cytosol] + prostaglandin F2beta [extracellular] + S-glutathionyl-2-4-dinitrobenzene [cytosol] -> HCO3- [extracellular] + prostaglandin F2beta [cytosol] + S-glutathionyl-2-4-dinitrobenzene [extracellular] | several | - | SLCO1B1 | 14579113, 11076396 Closed in the default model.
MAR06204 | HCO3- [cytosol] + prostaglandin F2beta [extracellular] + S-glutathionyl-ethacrynic acid [cytosol] -> HCO3- [extracellular] + prostaglandin F2beta [cytosol] + S-glutathionyl-ethacrynic acid [extracellular] | several | - | SLCO1B1 | 14579113, 11076396 Closed in the default model.
MAR06237 | GSH [cytosol] + HCO3- [cytosol] + prostaglandin F2beta [extracellular] -> GSH [extracellular] + HCO3- [extracellular] + prostaglandin F2beta [cytosol] | several | - | SLCO2A1 | 11076394, 11076396, 14579113 Closed in the default model.
MAR06205 | glutathionyl-leukotriene C4 [cytosol] + HCO3- [cytosol] + prostaglandin G2 [extracellular] -> glutathionyl-leukotriene C4 [extracellular] + HCO3- [extracellular] + prostaglandin G2 [cytosol] | several | - | SLCO1B1 | 14579113, 11076396 Closed in the default model.
MAR06272 | prostaglandin G2 [cytosol] <-> prostaglandin G2 [extracellular] | several | - | SLC22A10 | 12883891, 12856180, 11023036, 1554704, 18021224, 4553030, 793184, 8725559, 8781017, 12739169
MAR06206 | HCO3- [cytosol] + prostaglandin G2 [extracellular] + S-glutathionyl-2-4-dinitrobenzene [cytosol] -> HCO3- [extracellular] + prostaglandin G2 [cytosol] + S-glutathionyl-2-4-dinitrobenzene [extracellular] | several | - | SLCO1B1 | 14579113, 11076396 Closed in the default model.
MAR01306 | prostaglandin G2 [cytosol] <-> prostaglandin G2 [endoplasmic reticulum] | several | - | - | -
MAR06207 | HCO3- [cytosol] + prostaglandin G2 [extracellular] + S-glutathionyl-ethacrynic acid [cytosol] -> HCO3- [extracellular] + prostaglandin G2 [cytosol] + S-glutathionyl-ethacrynic acid [extracellular] | several | - | SLCO1B1 | 14579113, 11076396 Closed in the default model.
MAR06238 | GSH [cytosol] + HCO3- [cytosol] + prostaglandin G2 [extracellular] -> GSH [extracellular] + HCO3- [extracellular] + prostaglandin G2 [cytosol] | several | - | SLCO2A1 | 11076394, 11076396, 14579113 Closed in the default model.
MAR06208 | glutathionyl-leukotriene C4 [cytosol] + HCO3- [cytosol] + prostaglandin H2 [extracellular] -> glutathionyl-leukotriene C4 [extracellular] + HCO3- [extracellular] + prostaglandin H2 [cytosol] | several | - | SLCO1B1 | 14579113, 11076396 Closed in the default model.
MAR06273 | prostaglandin H2 [cytosol] -> prostaglandin H2 [extracellular] | several | - | SLC22A10 | 12883891, 12856180, 11023036, 1554704, 18021224, 4553030, 793184, 8725559, 8781017, 12739169 Closed in the default model.
MAR06209 | HCO3- [cytosol] + prostaglandin H2 [extracellular] + S-glutathionyl-2-4-dinitrobenzene [cytosol] -> HCO3- [extracellular] + prostaglandin H2 [cytosol] + S-glutathionyl-2-4-dinitrobenzene [extracellular] | several | - | SLCO1B1 | 14579113, 11076396 Closed in the default model.
MAR01311 | prostaglandin H2 [cytosol] -> prostaglandin H2 [endoplasmic reticulum] | several | - | - | - Closed in the default model.
MAR06210 | HCO3- [cytosol] + prostaglandin H2 [extracellular] + S-glutathionyl-ethacrynic acid [cytosol] -> HCO3- [extracellular] + prostaglandin H2 [cytosol] + S-glutathionyl-ethacrynic acid [extracellular] | several | - | SLCO1B1 | 14579113, 11076396 Closed in the default model.
MAR06239 | GSH [cytosol] + HCO3- [cytosol] + prostaglandin H2 [extracellular] -> GSH [extracellular] + HCO3- [extracellular] + prostaglandin H2 [cytosol] | several | - | SLCO2A1 | 11076394, 11076396, 14579113 Closed in the default model.
MAR08936 | HCO3- [cytosol] + prostaglandin H2 [extracellular] -> HCO3- [extracellular] + prostaglandin H2 [cytosol] | several | - | SLCO2A1 | - Closed in the default model.
MAR06211 | glutathionyl-leukotriene C4 [cytosol] + HCO3- [cytosol] + prostaglandin I2 [extracellular] -> glutathionyl-leukotriene C4 [extracellular] + HCO3- [extracellular] + prostaglandin I2 [cytosol] | several | - | SLCO1B1 | 14579113, 11076396 Closed in the default model.
MAR06274 | prostaglandin I2 [cytosol] -> prostaglandin I2 [extracellular] | several | - | SLC22A10 | 12883891, 12856180, 11023036, 1554704, 18021224, 4553030, 793184, 8725559, 8781017, 12739169 Closed in the default model.
MAR06212 | HCO3- [cytosol] + prostaglandin I2 [extracellular] + S-glutathionyl-2-4-dinitrobenzene [cytosol] -> HCO3- [extracellular] + prostaglandin I2 [cytosol] + S-glutathionyl-2-4-dinitrobenzene [extracellular] | several | - | SLCO1B1 | 14579113, 11076396 Closed in the default model.
MAR01309 | prostaglandin I2 [cytosol] -> prostaglandin I2 [endoplasmic reticulum] | several | - | - | - Closed in the default model.
Formation of Prostaglandin I2 | prostaglandin I2 -> 15-Keto-Prostaglandin F2A | cytosol | - | - | 21962087 Closed in the default model.
MAR06213 | HCO3- [cytosol] + prostaglandin I2 [extracellular] + S-glutathionyl-ethacrynic acid [cytosol] -> HCO3- [extracellular] + prostaglandin I2 [cytosol] + S-glutathionyl-ethacrynic acid [extracellular] | several | - | SLCO1B1 | 14579113, 11076396 Closed in the default model.
MAR06240 | GSH [cytosol] + HCO3- [cytosol] + prostaglandin I2 [extracellular] -> GSH [extracellular] + HCO3- [extracellular] + prostaglandin I2 [cytosol] | several | - | SLCO2A1 | 11076394, 11076396, 14579113 Closed in the default model.
MAR08937 | HCO3- [cytosol] + prostaglandin I2 [extracellular] -> HCO3- [extracellular] + prostaglandin I2 [cytosol] | several | - | - | - Closed in the default model.
Resistance-Nodulation-Cell Division (Rnd) Tcdb:2.A.60.1.14 | glutathionyl-leukotriene C4 [cytosol] + HCO3- [cytosol] + Chenodeoxycholate [extracellular] -> glutathionyl-leukotriene C4 [extracellular] + HCO3- [extracellular] + Chenodeoxycholate [cytosol] | several | - | SLCO1A2 | 11076394, 11076396, 14579113 Closed in the default model.
ATP-Binding Cassette (ABC) Tcdb:3.A.1.208.2 | ATP [cytosol] + H2O [cytosol] + Chenodeoxycholate [cytosol] -> ADP [cytosol] + H+ [cytosol] + Pi [cytosol] + Chenodeoxycholate [extracellular] | several | - | ABCC2 | 14716480, 15209530, 15297262 Closed in the default model.
Glycoside-Pentoside-Hexuronide (Gph):Cation Symporter Tcdb:2.A.28.1.1 | 2 Na+ [extracellular] + Chenodeoxycholate [extracellular] -> 2 Na+ [cytosol] + Chenodeoxycholate [cytosol] | several | - | SLC10A1 | 11076396, 11819755, 17404808, 6384004 Closed in the default model.
Facilitated Diffusion | Chenodeoxycholate [cytosol] <-> Chenodeoxycholate [endoplasmic reticulum] | several | - | - | 15975683
Formation of Sulfochenodeoxycholate | PAPS + Chenodeoxycholate -> H+ + PAP + sulfochenodeoxycholate | cytosol | - | SULT2A1 | 19131563, 16949895
Resistance-Nodulation-Cell Division (Rnd) Tcdb:2.A.60.1.14 | HCO3- [cytosol] + S-glutathionyl-2-4-dinitrobenzene [cytosol] + Chenodeoxycholate [extracellular] -> HCO3- [extracellular] + S-glutathionyl-2-4-dinitrobenzene [extracellular] + Chenodeoxycholate [cytosol] | several | - | SLCO1A2 | 11076394, 11076396, 14579113 Closed in the default model.
Resistance-Nodulation-Cell Division (Rnd) Tcdb:2.A.60.1.14 | HCO3- [cytosol] + S-glutathionyl-ethacrynic acid [cytosol] + Chenodeoxycholate [extracellular] -> HCO3- [extracellular] + S-glutathionyl-ethacrynic acid [extracellular] + Chenodeoxycholate [cytosol] | several | - | SLCO1A2 | 11076394, 11076396, 14579113
Resistance-Nodulation-Cell Division (Rnd) Tcdb:2.A.60.1.5 | glutathionyl-leukotriene C4 [cytosol] + HCO3- [cytosol] + 10-HETE [extracellular] -> 10-HETE [cytosol] + glutathionyl-leukotriene C4 [extracellular] + HCO3- [extracellular] | several | - | SLCO1B1 | 11076396, 14579113 Closed in the default model.
Transport of W-Hydroxyl Arachidonic Acid, Active Transport | 10-HETE [cytosol] + ATP [cytosol] + H2O [cytosol] -> ADP [cytosol] + H+ [cytosol] + Pi [cytosol] + 10-HETE [extracellular] | several | - | - | 24653705, 9831619, 5555776, 23104810 Closed in the default model.
Resistance-Nodulation-Cell Division (Rnd) Tcdb:2.A.60.1.5 | HCO3- [cytosol] + S-glutathionyl-2-4-dinitrobenzene [cytosol] + 10-HETE [extracellular] -> 10-HETE [cytosol] + HCO3- [extracellular] + S-glutathionyl-2-4-dinitrobenzene [extracellular] | several | - | SLCO1B1 | 11076396, 14579113 Closed in the default model.
Transport of W-Hydroxyl Arachidonic Acid, Diffusion | 10-HETE [cytosol] -> 10-HETE [extracellular] | several | - | - | - Closed in the default model.
Resistance-Nodulation-Cell Division (Rnd) Tcdb:2.A.60.1.5 | HCO3- [cytosol] + S-glutathionyl-ethacrynic acid [cytosol] + 10-HETE [extracellular] -> 10-HETE [cytosol] + HCO3- [extracellular] + S-glutathionyl-ethacrynic acid [extracellular] | several | - | SLCO1B1 | 11076396, 14579113 Closed in the default model.
Resistance-Nodulation-Cell Division (Rnd) Tcdb:2.A.60.1.2 | GSH [cytosol] + HCO3- [cytosol] + 10-HETE [extracellular] -> 10-HETE [cytosol] + GSH [extracellular] + HCO3- [extracellular] | several | - | SLCO2A1 | 11076394, 11076396, 14579113 Closed in the default model.
Organic Anion Transporter 5 Utilized Transport | 10-HETE [extracellular] -> 10-HETE [cytosol] | several | - | SLC22A10 | 11023036, 12739169, 12856180, 12883891, 1554704, 18021224, 4553030, 793184, 8725559, 8781017 Closed in the default model.
MAR06134 | dehydroepiandrosterone sulfate [extracellular] + HCO3- [cytosol] + S-glutathionyl-2-4-dinitrobenzene [cytosol] -> dehydroepiandrosterone sulfate [cytosol] + HCO3- [extracellular] + S-glutathionyl-2-4-dinitrobenzene [extracellular] | several | - | SLCO1B1 | 14579113, 11076396 Closed in the default model.
MAR06249 | dehydroepiandrosterone sulfate [extracellular] -> dehydroepiandrosterone sulfate [cytosol] | several | - | ABCC11 or SLCO2B1 | 12883891, 12856180, 11023036, 1554704, 18021224, 4553030, 793184, 8725559, 8781017, 12739169 Closed in the default model.
MAR08847 | dehydroepiandrosterone sulfate [extracellular] + HCO3- [cytosol] -> dehydroepiandrosterone sulfate [cytosol] + HCO3- [extracellular] | several | - | SLCO1A2 or SLCO1B3 or SLCO1B1 or SLCO2B1 | - Closed in the default model.
Folate Transport by OATP | folate [extracellular] + HCO3- [cytosol] -> folate [cytosol] + HCO3- [extracellular] | several | - | SLCO1A2 or SLCO1B1 | - Closed in the default model.
MAR07685 | hydroxide [extracellular] + THF [cytosol] <-> hydroxide [cytosol] + THF [extracellular] | several | - | SLC19A1 | 9602167
MAR07686 | hydroxide [cytosol] + thiamin-P [extracellular] <-> hydroxide [extracellular] + thiamin-P [cytosol] | several | - | SLC19A1 | 9602167
MAR07687 | 3 hydroxide [extracellular] + thiamin-PPP [cytosol] -> 3 hydroxide [cytosol] + thiamin-PPP [extracellular] | several | - | SLC19A1 | 9602167
MAR08745 | hydroxide [cytosol] + thiamin-P [mitochondria] -> hydroxide [mitochondria] + thiamin-P [cytosol] | several | - | - | - Closed in the default model.
Thiamine Monophosphate Transport in via Anion Antiport | H2O [cytosol] + thiamin-P [extracellular] <-> H2O [extracellular] + thiamin-P [cytosol] | several | - | SLC19A1 | 10542220, 14770311
Thiamine Monophosphate Transport, Mitochondrial | H2O [mitochondria] + thiamin-P [cytosol] -> H2O [cytosol] + thiamin-P [mitochondria] | several | - | - | 12014993, 9755848 Closed in the default model.
Hydroxyprogesterone Transport, Antiport | 20alpha-hydroxy-4-pregnen-3-one [extracellular] + hydroxide [cytosol] <-> 20alpha-hydroxy-4-pregnen-3-one [cytosol] + hydroxide [extracellular] | several | - | SLC19A1 | 17687501
MAR07977 | 20alpha-hydroxy-4-pregnen-3-one [cytosol] <-> 20alpha-hydroxy-4-pregnen-3-one [extracellular] | several | - | - | -
Hydroxyprogesterone Transport, Active | 20alpha-hydroxy-4-pregnen-3-one [extracellular] + ATP [cytosol] + H2O [cytosol] + Na+ [extracellular] -> 20alpha-hydroxy-4-pregnen-3-one [cytosol] + ADP [cytosol] + H+ [cytosol] + Na+ [cytosol] + Pi [cytosol] | several | - | - | 14980004 Closed in the default model.
Transport of Trans-4-Coumarate, Extracellular | 4-coumarate [cytosol] + hydroxide [extracellular] <-> hydroxide [cytosol] + 4-coumarate [extracellular] | several | - | SLC22A11 | 21538853, 17229912
Transport by Rfc into Extracellular Space | hydroxide [cytosol] + 5,10-methylene-THF [extracellular] <-> 5,10-methylene-THF [cytosol] + hydroxide [extracellular] | several | - | SLC19A1 | 12852262
MAR03950 | 5,10-methylene-THF [cytosol] <-> 5,10-methylene-THF [mitochondria] | several | - | - | -
Transport by ABCa11 into Extracellular Space | 5,10-methylene-THF [cytosol] + ATP [cytosol] + H2O [cytosol] -> ADP [cytosol] + H+ [cytosol] + Pi [cytosol] + 5,10-methylene-THF [extracellular] | several | - | ABCB4 or ABCC2 or ABCC1 or ABCC5 or ABCG2 or ABCC11 or ABCC4 | 21568705 Closed in the default model.
Transport by Pcet into Extracellular Space | H+ [extracellular] + 5,10-methylene-THF [extracellular] -> 5,10-methylene-THF [cytosol] + H+ [cytosol] | several | - | SLC46A1 | 24653705, 23609145
Transport by Folr into Extracellular Space | 5,10-methylene-THF [extracellular] -> 5,10-methylene-THF [cytosol] | several | 3.6.3.44 | FOLR1 or FOLR3 or FOLR2 | 21568705 Closed in the default model.
Tetrahydrofolate Transport via Anion Antiport | H2O [cytosol] + THF [extracellular] <-> H2O [extracellular] + THF [cytosol] | several | - | SLC19A1 | 11375437, 14770311
MAR03952 | THF [cytosol] <-> THF [mitochondria] | several | - | - | -
MAR08134 | THF [cytosol] <-> THF [lysosome] | several | - | - | -
MAR06524 | chloride [extracellular] + Na+ [extracellular] -> chloride [cytosol] + Na+ [cytosol] | several | - | SLC12A3 | - Closed in the default model.
MAR06525 | chloride [extracellular] + HCO3- [cytosol] -> chloride [cytosol] + HCO3- [extracellular] | several | - | SLC4A1 or CELSR3 or SLC26A4 or SLC26A3 or SLC4A9 or SLC4A3 or SLC4A2 | - Closed in the default model.
MAR06526 | 2 chloride [extracellular] + Na+ [extracellular] + NH4+ [extracellular] -> 2 chloride [cytosol] + Na+ [cytosol] + NH4+ [cytosol] | several | - | SLC12A2 or SLC12A1 | -
MAR06527 | chloride [extracellular] + NH4+ [extracellular] -> chloride [cytosol] + NH4+ [cytosol] | several | - | SLC12A7 or SLC12A4 or SLC12A6 | - Closed in the default model.
MAR06532 | 2 chloride [extracellular] + HCO3- [cytosol] -> 2 chloride [cytosol] + HCO3- [extracellular] | several | - | SLC4A8 or SLC4A10 or SLC26A6 | -
MAR06534 | chloride [extracellular] + 2 HCO3- [cytosol] -> chloride [cytosol] + 2 HCO3- [extracellular] | several | - | SLC26A8 or SLC26A7 or SLC26A2 or SLC26A9 | - Closed in the default model.
MAR08671 | chloride [extracellular] + 2 iodide [cytosol] -> chloride [cytosol] + 2 iodide [extracellular] | several | - | SLC26A4 | - Closed in the default model.
MAR06989 | iodide [extracellular] + Na+ [extracellular] -> iodide [cytosol] + Na+ [cytosol] | several | - | SLC5A5 | -
MAR07739 | iodide [cytosol] -> iodide [extracellular] | several | - | SLC5A8 | - Closed in the default model.
MAR08924 | iodide [extracellular] + 2 Na+ [extracellular] -> iodide [cytosol] + 2 Na+ [cytosol] | several | - | SLC5A5 | - Closed in the default model.
MAR06990 | iodide [cytosol] -> iodide [endoplasmic reticulum] | several | - | - | - Closed in the default model.
MAR09591 | alanine [extracellular] + chloride [extracellular] + 2 Na+ [extracellular] -> alanine [cytosol] + chloride [cytosol] + 2 Na+ [cytosol] | several | - | SLC6A9 or SLC6A14 | - Closed in the default model.
MAR05458 | alanine [cytosol] + glycine [extracellular] <-> alanine [extracellular] + glycine [cytosol] | several | - | SLC7A5 or SLC7A10 or SLC3A2 | 14770309, 14770310
MAR05077 | alanine [extracellular] -> alanine [cytosol] | several | - | (SLC7A8 and SLC3A2) or SLC7A2 or SLC7A5 or SLC36A1 or SLC7A10 or SLC7A1 or SLC43A1 or SLC7A7 or SLC7A3 or SLC43A2 | 12930836, 16288981, 911815, 10049700, 10574970, 11389679, 11557028, 11564694, 12824232, 14574404 Closed in the default model.
MAR05473 | alanine [cytosol] + glutamine [extracellular] <-> alanine [extracellular] + glutamine [cytosol] | several | - | SLC7A5 or SLC7A10 or SLC3A2 | 14770309, 14770310
MAR05305 | alanine [extracellular] + Na+ [extracellular] -> alanine [cytosol] + Na+ [cytosol] | several | - | SLC7A2 or SLC6A15 or SLC1A5 or SLC38A1 or SLC1A4 or SLC38A2 or SLC38A4 or SLC7A1 or SLC7A3 or SLC6A19 or SLC6A14 | 12845534, 10823827, 11452978, 15632147 Closed in the default model.
MAR05474 | alanine [cytosol] + serine [extracellular] <-> alanine [extracellular] + serine [cytosol] | several | - | SLC7A5 | 14770309, 14770310
MAR05307 | alanine [extracellular] + H+ [cytosol] + 2 Na+ [extracellular] -> alanine [cytosol] + H+ [extracellular] + 2 Na+ [cytosol] | several | - | SLC38A5 or SLC38A3 | - Closed in the default model.
MAR05475 | alanine [cytosol] + methionine [extracellular] <-> alanine [extracellular] + methionine [cytosol] | several | - | SLC7A5 | 14770309, 14770310
MAR05476 | alanine [cytosol] + tryptophan [extracellular] <-> alanine [extracellular] + tryptophan [cytosol] | several | - | SLC7A5 | 14770309, 14770310
MAR05477 | alanine [cytosol] + phenylalanine [extracellular] <-> alanine [extracellular] + phenylalanine [cytosol] | several | - | SLC7A5 | 14770309, 14770310
MAR05478 | alanine [cytosol] + tyrosine [extracellular] <-> alanine [extracellular] + tyrosine [cytosol] | several | - | SLC7A5 | 14770309, 14770310
MAR05479 | alanine [cytosol] + cysteine [extracellular] <-> alanine [extracellular] + cysteine [cytosol] | several | - | SLC7A5 | 14770309, 14770310
MAR05480 | alanine [cytosol] + leucine [extracellular] <-> alanine [extracellular] + leucine [cytosol] | several | - | SLC7A5 | 14770309, 14770310
MAR05481 | alanine [cytosol] + proline [extracellular] <-> alanine [extracellular] + proline [cytosol] | several | - | SLC7A5 | 14770309, 14770310
MAR05482 | alanine [cytosol] + asparagine [extracellular] <-> alanine [extracellular] + asparagine [cytosol] | several | - | SLC7A5 | 14770309, 14770310
MAR05483 | alanine [cytosol] + valine [extracellular] <-> alanine [extracellular] + valine [cytosol] | several | - | SLC7A5 | 14770309, 14770310
MAR05484 | alanine [cytosol] + threonine [extracellular] <-> alanine [extracellular] + threonine [cytosol] | several | - | SLC7A5 | 14770309, 14770310
MAR05485 | alanine [cytosol] + homoserine [extracellular] <-> alanine [extracellular] + homoserine [cytosol] | several | - | SLC7A5 | 14770309, 14770310
MAR05486 | alanine [cytosol] + isoleucine [extracellular] <-> alanine [extracellular] + isoleucine [cytosol] | several | - | SLC7A5 | 14770309, 14770310
MAR05602 | alanine [extracellular] + glycine [cytosol] + Na+ [extracellular] -> alanine [cytosol] + glycine [extracellular] + Na+ [cytosol] | several | - | SLC7A6 or SLC7A5 | 14770309, 14770310
MAR05587 | alanine [cytosol] + glycine [extracellular] + Na+ [extracellular] -> alanine [extracellular] + glycine [cytosol] + Na+ [cytosol] | several | - | SLC7A6 or SLC7A5 | 14770309, 14770310
MAR05603 | alanine [extracellular] + glutamine [cytosol] + Na+ [extracellular] -> alanine [cytosol] + glutamine [extracellular] + Na+ [cytosol] | several | - | SLC7A6 or SLC1A5 | 14770309, 14770310
MAR05618 | alanine [cytosol] + glutamine [extracellular] + Na+ [extracellular] -> alanine [extracellular] + glutamine [cytosol] + Na+ [cytosol] | several | - | SLC7A6 or SLC1A5 | 14770309, 14770310
MAR05604 | alanine [extracellular] + Na+ [extracellular] + serine [cytosol] -> alanine [cytosol] + Na+ [cytosol] + serine [extracellular] | several | - | SLC7A6 or SLC1A5 or SLC1A4 | 14770309, 14770310
MAR05633 | alanine [cytosol] + Na+ [extracellular] + serine [extracellular] -> alanine [extracellular] + Na+ [cytosol] + serine [cytosol] | several | - | SLC7A6 or SLC1A5 or SLC1A4 | 14770309, 14770310
MAR05605 | alanine [extracellular] + methionine [cytosol] + Na+ [extracellular] -> alanine [cytosol] + methionine [extracellular] + Na+ [cytosol] | several | - | SLC7A6 or SLC7A5 | 14770309, 14770310
MAR05648 | alanine [cytosol] + methionine [extracellular] + Na+ [extracellular] -> alanine [extracellular] + methionine [cytosol] + Na+ [cytosol] | several | - | SLC7A6 or SLC7A5 | 14770309, 14770310
MAR05606 | alanine [extracellular] + Na+ [extracellular] + tryptophan [cytosol] -> alanine [cytosol] + Na+ [cytosol] + tryptophan [extracellular] | several | - | SLC7A6 or SLC7A5 | 14770309, 14770310
MAR05663 | alanine [cytosol] + Na+ [extracellular] + tryptophan [extracellular] -> alanine [extracellular] + Na+ [cytosol] + tryptophan [cytosol] | several | - | SLC7A6 or SLC7A5 | 14770309, 14770310
MAR05607 | alanine [extracellular] + Na+ [extracellular] + phenylalanine [cytosol] -> alanine [cytosol] + Na+ [cytosol] + phenylalanine [extracellular] | several | - | SLC7A6 or SLC7A5 | 14770309, 14770310
MAR05678 | alanine [cytosol] + Na+ [extracellular] + phenylalanine [extracellular] -> alanine [extracellular] + Na+ [cytosol] + phenylalanine [cytosol] | several | - | SLC7A6 | 14770309, 14770310
MAR05608 | alanine [extracellular] + Na+ [extracellular] + tyrosine [cytosol] -> alanine [cytosol] + Na+ [cytosol] + tyrosine [extracellular] | several | - | SLC7A6 or SLC7A5 | 14770309, 14770310
MAR05693 | alanine [cytosol] + Na+ [extracellular] + tyrosine [extracellular] -> alanine [extracellular] + Na+ [cytosol] + tyrosine [cytosol] | several | - | SLC7A6 | 14770309, 14770310
MAR05609 | alanine [extracellular] + cysteine [cytosol] + Na+ [extracellular] -> alanine [cytosol] + cysteine [extracellular] + Na+ [cytosol] | several | - | SLC7A6 or SLC1A5 or SLC1A4 | 14770309, 14770310
MAR05708 | alanine [cytosol] + cysteine [extracellular] + Na+ [extracellular] -> alanine [extracellular] + cysteine [cytosol] + Na+ [cytosol] | several | - | SLC7A6 or SLC1A5 or SLC1A4 | 14770309, 14770310
MAR05610 | alanine [extracellular] + leucine [cytosol] + Na+ [extracellular] -> alanine [cytosol] + leucine [extracellular] + Na+ [cytosol] | several | - | SLC7A6 or SLC7A5 | 14770309, 14770310
MAR05723 | alanine [cytosol] + leucine [extracellular] + Na+ [extracellular] -> alanine [extracellular] + leucine [cytosol] + Na+ [cytosol] | several | - | SLC7A6 | 14770309, 14770310
MAR05611 | alanine [extracellular] + Na+ [extracellular] + proline [cytosol] -> alanine [cytosol] + Na+ [cytosol] + proline [extracellular] | several | - | SLC7A6 or SLC7A5 | 14770309, 14770310
MAR05738 | alanine [cytosol] + Na+ [extracellular] + proline [extracellular] -> alanine [extracellular] + Na+ [cytosol] + proline [cytosol] | several | - | SLC7A6 | 14770309, 14770310
MAR05612 | alanine [extracellular] + asparagine [cytosol] + Na+ [extracellular] -> alanine [cytosol] + asparagine [extracellular] + Na+ [cytosol] | several | - | SLC7A6 or SLC1A5 | 14770309, 14770310
MAR05753 | alanine [cytosol] + asparagine [extracellular] + Na+ [extracellular] -> alanine [extracellular] + asparagine [cytosol] + Na+ [cytosol] | several | - | SLC7A6 or SLC1A5 | 14770309, 14770310
MAR05613 | alanine [extracellular] + Na+ [extracellular] + valine [cytosol] -> alanine [cytosol] + Na+ [cytosol] + valine [extracellular] | several | - | SLC7A6 or SLC7A5 | 14770309, 14770310
MAR05768 | alanine [cytosol] + Na+ [extracellular] + valine [extracellular] -> alanine [extracellular] + Na+ [cytosol] + valine [cytosol] | several | - | SLC7A6 | 14770309, 14770310
MAR05614 | alanine [extracellular] + Na+ [extracellular] + threonine [cytosol] -> alanine [cytosol] + Na+ [cytosol] + threonine [extracellular] | several | - | SLC7A6 or SLC1A5 or SLC1A4 | 14770309, 14770310
MAR05783 | alanine [cytosol] + Na+ [extracellular] + threonine [extracellular] -> alanine [extracellular] + Na+ [cytosol] + threonine [cytosol] | several | - | SLC7A6 or SLC1A5 or SLC1A4 | 14770309, 14770310
MAR05615 | alanine [extracellular] + homoserine [cytosol] + Na+ [extracellular] -> alanine [cytosol] + homoserine [extracellular] + Na+ [cytosol] | several | - | SLC7A6 or SLC7A5 | 14770309, 14770310
MAR05798 | alanine [cytosol] + homoserine [extracellular] + Na+ [extracellular] -> alanine [extracellular] + homoserine [cytosol] + Na+ [cytosol] | several | - | SLC7A6 | 14770309, 14770310
MAR05616 | alanine [extracellular] + isoleucine [cytosol] + Na+ [extracellular] -> alanine [cytosol] + isoleucine [extracellular] + Na+ [cytosol] | several | - | SLC7A6 or SLC7A5 | 14770309, 14770310
MAR05813 | alanine [cytosol] + isoleucine [extracellular] + Na+ [extracellular] -> alanine [extracellular] + isoleucine [cytosol] + Na+ [cytosol] | several | - | SLC7A6 | 14770309, 14770310
MAR05832 | alanine [extracellular] + lysine [cytosol] + Na+ [extracellular] -> alanine [cytosol] + lysine [extracellular] + Na+ [cytosol] | several | - | SLC7A6 | 14770309, 14770310
MAR05908 | alanine [cytosol] + lysine [extracellular] -> alanine [extracellular] + lysine [cytosol] | several | - | SLC7A9 and SLC7A6 and SLC3A1 | 14770309, 14770310
MAR05833 | alanine [extracellular] + arginine [cytosol] + Na+ [extracellular] -> alanine [cytosol] + arginine [extracellular] + Na+ [cytosol] | several | - | SLC7A6 | 14770309, 14770310
MAR05924 | alanine [cytosol] + arginine [extracellular] -> alanine [extracellular] + arginine [cytosol] | several | - | SLC7A9 and SLC7A6 and SLC3A1 | 14770309, 14770310
MAR05834 | alanine [extracellular] + Na+ [extracellular] + ornithine [cytosol] -> alanine [cytosol] + Na+ [cytosol] + ornithine [extracellular] | several | - | SLC7A6 | 14770309, 14770310
MAR05940 | alanine [cytosol] + ornithine [extracellular] -> alanine [extracellular] + ornithine [cytosol] | several | - | SLC7A9 and SLC7A6 and SLC3A1 | 14770309, 14770310
MAR05835 | alanine [extracellular] + histidine [cytosol] + Na+ [extracellular] -> alanine [cytosol] + histidine [extracellular] + Na+ [cytosol] | several | - | SLC7A6 | 14770309, 14770310
MAR05956 | alanine [cytosol] + histidine [extracellular] -> alanine [extracellular] + histidine [cytosol] | several | - | SLC7A9 and SLC7A6 and SLC3A1 | 14770309, 14770310
MAR05836 | alanine [extracellular] + citrulline [cytosol] + Na+ [extracellular] -> alanine [cytosol] + citrulline [extracellular] + Na+ [cytosol] | several | - | SLC7A6 | 14770309, 14770310
MAR05972 | alanine [cytosol] + citrulline [extracellular] -> alanine [extracellular] + citrulline [cytosol] | several | - | SLC7A9 and SLC7A6 and SLC3A1 | 14770309, 14770310
MAR06372 | alanine [extracellular] + H+ [extracellular] -> alanine [cytosol] + H+ [cytosol] | several | - | SLC36A1 or SLC36A4 or SLC36A3 or SLC36A2 | 12748860 Closed in the default model.
MAR05113 | alanine [cytosol] -> alanine [mitochondria] | several | - | SFXN1 | 30442778
MAR04790 | alanine [cytosol] <-> alanine [peroxisome] | several | - | - | -
L-Alanine Reversible Transport via Proton Symport, Lysosomal | alanine [lysosome] + H+ [lysosome] <-> alanine [cytosol] + H+ [cytosol] | several | - | SLC36A1 | 11390972, 11959859
Transport of L-Cystine in Exchange of L-Alanine by B0, +At Transporter | alanine [cytosol] + cystine [extracellular] -> alanine [extracellular] + cystine [cytosol] | several | - | SLC7A9 and SLC3A1 | 10958334, 19184091, 18195088, 11546643 Closed in the default model.
MAR09605 | alanine [extracellular] + H+ [cytosol] + Na+ [extracellular] -> alanine [cytosol] + H+ [extracellular] + Na+ [cytosol] | several | - | SLC38A5 | - Closed in the default model.
Transport of Alanine by Y+Lat1 Or Y+Lat2 with Symporter of H | alanine [extracellular] + arginine [cytosol] + H+ [extracellular] -> alanine [cytosol] + arginine [extracellular] + H+ [cytosol] | several | - | (SLC7A6 and SLC3A2) or (SLC7A7 and SLC3A2) | 11546643, 18195088
MAR05068 | arginine [extracellular] -> arginine [cytosol] | several | - | SLC7A2 or SLC38A4 or SLC7A1 or SLC7A3 | 17466261, 7718542, 10049700, 10072483, 10391915, 10574970, 11004451, 11311135, 11389679, 11557028, 11564694, 11742812, 11827462, 12117417, 12824232, 14574404, 14770310, 7690540, 9751058, 9759917, 12883891, 16288981, 1904693, 4424190, 6432599, 9868191, 15465786, 16082501 Closed in the default model.
MAR05578 | arginine [cytosol] + lysine [extracellular] <-> arginine [extracellular] + lysine [cytosol] | several | - | SLC7A6 or SLC7A5 or SLC3A2 | 14770309, 14770310
MAR05582 | arginine [cytosol] + ornithine [extracellular] <-> arginine [extracellular] + ornithine [cytosol] | several | - | SLC7A6 or SLC7A5 | 14770309, 14770310
MAR05583 | arginine [cytosol] + histidine [extracellular] <-> arginine [extracellular] + histidine [cytosol] | several | - | SLC7A6 or SLC7A5 | 14770309, 14770310
MAR05584 | arginine [cytosol] + citrulline [extracellular] <-> arginine [extracellular] + citrulline [cytosol] | several | - | SLC7A6 or SLC7A5 | 14770309, 14770310
MAR05923 | arginine [extracellular] + glycine [cytosol] -> arginine [cytosol] + glycine [extracellular] | several | - | SLC7A9 and SLC7A6 and SLC3A1 | 14770309, 14770310
MAR05828 | arginine [cytosol] + glycine [extracellular] + Na+ [extracellular] -> arginine [extracellular] + glycine [cytosol] + Na+ [cytosol] | several | - | SLC7A6 | 14770309, 14770310
MAR05925 | arginine [extracellular] + glutamine [cytosol] -> arginine [cytosol] + glutamine [extracellular] | several | - | SLC7A9 and SLC7A6 and SLC3A1 | 14770309, 14770310
MAR05838 | arginine [cytosol] + glutamine [extracellular] + Na+ [extracellular] -> arginine [extracellular] + glutamine [cytosol] + Na+ [cytosol] | several | - | SLC7A6 | 14770309, 14770310
MAR05926 | arginine [extracellular] + serine [cytosol] -> arginine [cytosol] + serine [extracellular] | several | - | SLC7A9 and SLC7A6 and SLC3A1 | 14770309, 14770310
MAR05843 | arginine [cytosol] + Na+ [extracellular] + serine [extracellular] -> arginine [extracellular] + Na+ [cytosol] + serine [cytosol] | several | - | SLC7A6 | 14770309, 14770310
MAR05927 | arginine [extracellular] + methionine [cytosol] -> arginine [cytosol] + methionine [extracellular] | several | - | SLC7A9 and SLC7A6 and SLC3A1 | 14770309, 14770310
MAR05848 | arginine [cytosol] + methionine [extracellular] + Na+ [extracellular] -> arginine [extracellular] + methionine [cytosol] + Na+ [cytosol] | several | - | SLC7A6 | 14770309, 14770310
MAR05928 | arginine [extracellular] + tryptophan [cytosol] -> arginine [cytosol] + tryptophan [extracellular] | several | - | SLC7A9 and SLC7A6 and SLC3A1 | 14770309, 14770310
MAR05853 | arginine [cytosol] + Na+ [extracellular] + tryptophan [extracellular] -> arginine [extracellular] + Na+ [cytosol] + tryptophan [cytosol] | several | - | SLC7A6 | 14770309, 14770310
MAR05929 | arginine [extracellular] + phenylalanine [cytosol] -> arginine [cytosol] + phenylalanine [extracellular] | several | - | SLC7A9 and SLC7A6 and SLC3A1 | 14770309, 14770310
MAR05858 | arginine [cytosol] + Na+ [extracellular] + phenylalanine [extracellular] -> arginine [extracellular] + Na+ [cytosol] + phenylalanine [cytosol] | several | - | SLC7A6 | 14770309, 14770310
MAR05930 | arginine [extracellular] + tyrosine [cytosol] -> arginine [cytosol] + tyrosine [extracellular] | several | - | SLC7A9 and SLC7A6 and SLC3A1 | 14770309, 14770310
MAR05863 | arginine [cytosol] + Na+ [extracellular] + tyrosine [extracellular] -> arginine [extracellular] + Na+ [cytosol] + tyrosine [cytosol] | several | - | SLC7A6 | 14770309, 14770310
MAR05931 | arginine [extracellular] + cysteine [cytosol] -> arginine [cytosol] + cysteine [extracellular] | several | - | SLC7A9 and SLC7A6 and SLC3A1 | 14770309, 14770310
MAR05868 | arginine [cytosol] + cysteine [extracellular] + Na+ [extracellular] -> arginine [extracellular] + cysteine [cytosol] + Na+ [cytosol] | several | - | SLC7A6 | 14770309, 14770310